One subsystem of AGORA 1.03 Pseudomonas alcaliphila 34, a genome-scale metabolic model of Pseudomonas alcaliphila 34: 10 reactions and 19 genes.

- Acetoacetyl-CoA + acetate <-> acetoacetate + Acetyl-CoA in the cytosol. Acetyl-CoA:acetoacetyl-CoA transferase, reversible, encoded by unknown gene and g.25866.CDS.1813.
- (R)-3-hydroxybutyrate + NAD+ <-> acetoacetate + H+ + NADH in the cytosol. (R)-3-Hydroxybutanoate:NAD+ oxidoreductase (EC 1.1.1.30), encoded by g.25866.CDS.3120.
- acetate + Butanoyl-CoA <-> Acetyl-CoA + butyrate in the cytosol. Acetyl-CoA:butyrate-CoA transferase, reversible, encoded by g.25866.CDS.1813 and unknown gene.
- H+ + trans-Hex-2-enoyl-CoA + NADH <-> Hexanoyl-CoA (n-C6:0CoA) + NAD+ in the cytosol. acyl-CoA dehydrogenase (hexanoyl-CoA) (EC 1.3.1.44), encoded by g.25866.CDS.2086 or g.25866.CDS.4018 or g.25866.CDS.4795 or g.25866.CDS.4121.
- FAD + glutaryl-CoA(5-) + H+ -> crotonoyl-CoA(4-) + CO2 + FADH2 in the cytosol. glutaryl-CoA dehydrogenase, encoded by g.25866.CDS.1208.
- crotonoyl-CoA(4-) + H+ + NADH <-> Butanoyl-CoA + NAD+ in the cytosol. acyl-CoA dehydrogenase (butanoyl-CoA) (EC 1.3.1.44, 1.3.1.9, 1.3.99.2), encoded by (g.25866.CDS.2086 or g.25866.CDS.4018 or g.25866.CDS.4795 or g.25866.CDS.4121) or (g.25866.CDS.2603 or g.25866.CDS.3855).
- Butanoyl-CoA + FAD -> crotonoyl-CoA(4-) + FADH2 in the cytosol. acyl-CoA dehydrogenase (butanoyl-CoA), encoded by g.25866.CDS.2130 or g.25866.CDS.2009 or g.25866.CDS.2574.
- Hydroxymethylglutaryl-CoA -> acetoacetate + Acetyl-CoA in the cytosol. Hydroxymethylglutaryl-CoA lyase (EC 4.1.3.4), encoded by g.25866.CDS.2814 or g.25866.CDS.2965 or g.25866.CDS.242.
- Acetoacetyl-CoA + H+ + NADPH -> (S)-3-hydroxybutanoyl-CoA(4-) + NADP+ in the cytosol. acetoacetyl-CoA reductase reversible, encoded by g.25866.CDS.4672 or g.25866.CDS.4672.
- (S)-3-hydroxybutanoyl-CoA(4-) <-> (R)-3-hydroxybutanoyl-CoA(4-) in the cytosol. (S)-3-Hydroxybutanoyl-coa[c] 3-epimerase, encoded by (g.25866.CDS.3533 or g.25866.CDS.2540 or g.25866.CDS.3818) or (g.25866.CDS.2540 or g.25866.CDS.3533 or g.25866.CDS.3818).

Subsystem: Butanoate metabolism